Folate biosynthesis in Eisenbergiella massiliensis
Subsystem of 1720294.6 (emmamglass/ProbioticsAndWomensHealth), a genome-scale metabolic model of Eisenbergiella massiliensis. It holds 12 reactions and 18 genes.
The model file names no subsystems; reactions are grouped by the subsystem or pathway that their identifiers have in BiGG, VMH, KEGG or MetaCyc, so a group may be only a fragment of its pathway.
The model names genes by KEGG entries, such as pas:Pars_0058. These are probably homologs, not this organism's own genes.

reaction | equation | compartment | EC | gene rule | PMID
Molybdenum Cofactor Biosynthesis Protein 1 | H2O + GTP -> 8-amino-2,12,12-trihydroxy-4,4a,5a,6,9,10,11,11a,12,12a-decahydro-[1,3,2]dioxaphosphinino[4',5':5,6]pyrano[3,2-g]pteridine 2-oxide + PPi + H+ | cytosol | 4.1.99.18 | pas:Pars_0058 or mms:mma_1977 or aman:B6F84_10815 or lit:FPZ52_07135 or spdr:G6053_07465 or thy:A3L12_03760 or csep:CP523_15675 or mtuh:I917_06110 | -
Gtp 8,9-Hydrolase | H2O + GTP -> Formamidopyrimidine nucleoside triphosphate + H+ | cytosol | 3.5.4.16 | fmo:C4N19_01830 or rto:RTO_04670 | -
Formamidopyrimidine Nucleoside Triphosphate Amidohydrolase | H2O + Formamidopyrimidine nucleoside triphosphate <-> 2,5-Diaminopyrimidine nucleoside triphosphate + Formate + H+ | cytosol | 3.5.4.16 | fmo:C4N19_01830 or rto:RTO_04670 | -
2,5-Diaminopyrimidine Nucleoside Triphosphate Mutase | 2,5-Diaminopyrimidine nucleoside triphosphate <-> 2,5-Diamino-6-(5'-triphosphoryl-3',4'-trihydroxy-2'-oxopentyl)- amino-4-oxopyrimidine | cytosol | 3.5.4.16 | fmo:C4N19_01830 or rto:RTO_04670 | -
2-Amino-4-Hydroxy-6-(Erythro-1,2,3-Trihydroxypropyl) Dihydropteridine Triphosphate Hydrolase | 2,5-Diamino-6-(5'-triphosphoryl-3',4'-trihydroxy-2'-oxopentyl)- amino-4-oxopyrimidine -> H2O + 7,8-Dihydroneopterin 3'-triphosphate | cytosol | 3.5.4.16 | fmo:C4N19_01830 or rto:RTO_04670 | -
2-Amino-4-Hydroxy-6-(Erythro-1,2,3-Trihydroxypropyl) Dihydropteridine Triphosphate Phosphohydrolase (Alkaline Optimum) | 7,8-Dihydroneopterin 3'-triphosphate + 3 H2O -> Dihydroneopterin + 3 Phosphate + 2 H+ | cytosol | 3.1.3.1 | acel:acsn021_21480 or llm:llmg_1854 | -
Dihydroneopterin Aldolase | Dihydroneopterin <-> Glycolaldehyde + 6-hydroxymethyl dihydropterin | cytosol | 4.1.2.25 | mfun:GXM21_05475 | -
2-amino-4-hydroxy-6-hydroxymethyldihydropteridine diphosphokinase | 6-hydroxymethyl dihydropterin + ATP <-> 2-Amino-4-hydroxy-6-hydroxymethyl-7-8-dihydropteridinediphosphate + AMP + 2 H+ | cytosol | 2.7.6.3 | mfun:GXM21_05475 | -
(2-amino-4-hydroxy-7,8-dihydropteridin-6-yl)methyl-diphosphate:4-aminobenzoate 2-amino-4-hydroxydihydropteridine-6-methenyltransferase | ABEE + 2-Amino-4-hydroxy-6-hydroxymethyl-7-8-dihydropteridinediphosphate -> PPi + Dihydropteroate | cytosol | 2.5.1.15 | ral:Rumal_1923 | -
7,8-dihydrofolate synthetase | Dihydropteroate + ATP + L-Glutamate -> ADP + Phosphate + H+ + Dihydrofolate | cytosol | 6.3.2.12, 6.3.2.17 | bpb:bpr_I2155 or bpro:PMF13cell1_02143 | -
2-Amino-4-hydroxy-6-hydroxymethyl-7,8-dihydropteridine:4- | ABEE + 6-hydroxymethyl dihydropterin <-> H2O + Dihydropteroate | cytosol | 2.5.1.15 | ral:Rumal_1923 | -
Dihydroneopterin triphosphate pyrophosphatase | H2O + 7,8-Dihydroneopterin 3'-triphosphate -> Dihydroneopterin phosphate + PPi + H+ | cytosol | 3.6.1.-, 3.6.1.67 | soi:I872_01805 or bww:bwei_4020 | -